Vitamin B6 metabolism in an organism or community that the file does not name
Subsystem of Ochrobactrum_A_rhizosphaerae_MAG_01_testmultiplegenomes (TheMEMOLab/SalmonMicrobialGenomeAtlas_SMGA), a genome-scale metabolic model of an organism or community that the file does not name. It holds 8 reactions and 5 genes.

- L-glutamate + 2-Oxo-3-hydroxy-4-phosphobutanoate <=> 2-Oxoglutarate + O-Phospho-4-hydroxy-L-threonine in the cytosol. O-Phospho-4-hydroxy-L-threonine:2-oxoglutarate aminotransferase (EC 2.6.1.52), encoded by Ochrobactrum_A_rhizosphaerae_MAG_01__testmultiplegenomes.RAST.CDS.2594.
- NAD+ + O-Phospho-4-hydroxy-L-threonine <=> 2-Amino-3-oxo-4-phosphonooxybutyrate + H+ + NADH in the cytosol. NAD-dependent threonine 4-phosphate dehydrogenase, encoded by Ochrobactrum_A_rhizosphaerae_MAG_01__testmultiplegenomes.RAST.CDS.3059.
- NAD+ + O-Phospho-4-hydroxy-L-threonine <=> 3-Amino-2-oxopropyl phosphate + CO2 + NADH in the cytosol. 4-(phosphonooxy)threonine:NAD oxidoreductase, encoded by Ochrobactrum_A_rhizosphaerae_MAG_01__testmultiplegenomes.RAST.CDS.3059.
- 3-Amino-2-oxopropyl phosphate + 1-deoxy-D-xylulose 5-phosphate => 2 H2O + H+ + Pyridoxine 5-phosphate + phosphate in the cytosol. pyridoxine 5-phosphate synthase, encoded by Ochrobactrum_A_rhizosphaerae_MAG_01__testmultiplegenomes.RAST.CDS.3587.
- ATP + Pyridoxamine => ADP + H+ + Pyridoxamine 5-phosphate in the cytosol. Pyridoxamine Kinase (EC 2.7.1.35), encoded by Ochrobactrum_A_rhizosphaerae_MAG_01__testmultiplegenomes.RAST.CDS.2388.
- ATP + Pyridoxine => ADP + H+ + Pyridoxine 5-phosphate in the cytosol. Pyridoxine Kinase (EC 2.7.1.35), encoded by Ochrobactrum_A_rhizosphaerae_MAG_01__testmultiplegenomes.RAST.CDS.2388.
- ATP + Pyridoxal => ADP + H+ + Pyridoxal 5-phosphate in the cytosol. Pyridoxal Kinase (EC 2.7.1.35), encoded by Ochrobactrum_A_rhizosphaerae_MAG_01__testmultiplegenomes.RAST.CDS.2388.
- H2O + Pyridoxal 5-phosphate => phosphate + Pyridoxal in the cytosol. Pyridoxal 5-Phosphate Phosphatase (EC 3.1.3.74), encoded by Ochrobactrum_A_rhizosphaerae_MAG_01__testmultiplegenomes.RAST.CDS.185.